A KEGG organism pathway
Organism: Boleophthalmus pectinirostris (great blue-spotted mudskipper) (Eukaryotes > Animals > Fishes > other Teleostei)
Derived from the reference map by orthology, which does not show that the pathway is active here.

## Reaction sequence 1
1. Glycerone phosphate <=> D-Glyceraldehyde 3-phosphate. D-Glyceraldehyde 3-phosphate <=> Glycerone phosphate (R01015, EC 5.3.1.1). Catalysed by triosephosphate isomerase (TIM): tpi1b (110163018).
2. D-Glyceraldehyde 3-phosphate <=> 3-Phospho-D-glyceroyl phosphate. D-Glyceraldehyde 3-phosphate + Orthophosphate + NAD+ <=> 3-Phospho-D-glyceroyl phosphate + NADH + H+ (R01061, EC 1.2.1.12). Catalysed by glyceraldehyde 3-phosphate dehydrogenase (phosphorylating): 110162161, gapdh (110163125).
3. 3-Phospho-D-glyceroyl phosphate <=> 3-Phospho-D-glycerate. ATP + 3-Phospho-D-glycerate <=> ADP + 3-Phospho-D-glyceroyl phosphate (R01512, EC 2.7.2.3). Catalysed by phosphoglycerate kinase: pgk1 (110156427).
4. 3-Phospho-D-glycerate <=> 2-Phospho-D-glycerate. 2-Phospho-D-glycerate <=> 3-Phospho-D-glycerate (R01518, EC 5.4.2.11). Catalysed by 2,3-bisphosphoglycerate-dependent phosphoglycerate mutase: pgam1 (110164220), pgam1b (110166179), pgam2 (110166357).
5. 2-Phospho-D-glycerate <=> Phosphoenolpyruvate. 2-Phospho-D-glycerate <=> Phosphoenolpyruvate + H2O (R00658, EC 4.2.1.11). Catalysed by enolase 1/2/3: 110162624, eno2 (110163019), eno1a (110164992), eno1b (110168625), eno3 (110174877); enolase 4: eno4 (110169131).
6. Phosphoenolpyruvate => Pyruvate. ATP + Pyruvate <=> ADP + Phosphoenolpyruvate (R00200, EC 2.7.1.40). Catalysed by pyruvate kinase: pklr (110162992), 110169318, pkma (110175221).

## Reaction sequence 2
1. Ammonia => Carbamoyl phosphate. 2 ATP + Ammonia + CO2 + H2O <=> 2 ADP + Orthophosphate + Carbamoyl phosphate (R00149, EC 6.3.4.16). Catalysed by carbamoyl-phosphate synthase (ammonia): cps1 (110156044).
2. Carbamoyl phosphate + L-Ornithine => L-Citrulline. Carbamoyl phosphate + L-Ornithine <=> Orthophosphate + L-Citrulline (R01398, EC 2.1.3.3). Catalysed by ornithine carbamoyltransferase: otc (110173174).
3. L-Citrulline + L-Aspartate => N-(L-Arginino)succinate. ATP + L-Citrulline + L-Aspartate <=> AMP + Diphosphate + N-(L-Arginino)succinate (R01954, EC 6.3.4.5). Catalysed by argininosuccinate synthase: ass1 (110160493).
4. N-(L-Arginino)succinate => L-Arginine + Fumarate. N-(L-Arginino)succinate <=> Fumarate + L-Arginine (R01086, EC 4.3.2.1). Catalysed by argininosuccinate lyase: asl (110155870).
5. L-Arginine => L-Ornithine + Urea. L-Arginine + H2O <=> L-Ornithine + Urea (R00551, EC 3.5.3.1). Catalysed by arginase: arg2 (110157401), 110171214.

## Reaction sequence 3
1. D-Fructose 6-phosphate + D-Glyceraldehyde 3-phosphate <=> D-Erythrose 4-phosphate + D-Xylulose 5-phosphate (R01067, EC 2.2.1.1). Catalysed by transketolase: tktb (110164647), 110168642, tkt (110174733).
2. D-Erythrose 4-phosphate + D-Fructose 6-phosphate <=> Sedoheptulose 7-phosphate + D-Glyceraldehyde 3-phosphate. Sedoheptulose 7-phosphate + D-Glyceraldehyde 3-phosphate <=> D-Erythrose 4-phosphate + D-Fructose 6-phosphate (R08575, EC 2.2.1.2). Catalysed by transaldolase: taldo1 (110153561).
3. Sedoheptulose 7-phosphate + D-Glyceraldehyde 3-phosphate <=> D-Ribose 5-phosphate + D-Xylulose 5-phosphate (R01641, EC 2.2.1.1). Catalysed by transketolase: tktb, 110168642, tkt.
4. D-Xylulose 5-phosphate <=> D-Ribulose 5-phosphate. D-Ribulose 5-phosphate <=> D-Xylulose 5-phosphate (R01529, EC 5.1.3.1). Catalysed by ribulose-phosphate 3-epimerase: rpe (110166621).
5. D-Ribulose 5-phosphate <=> D-Ribose 5-phosphate. D-Ribose 5-phosphate <=> D-Ribulose 5-phosphate (R01056, EC 5.3.1.6). Catalysed by ribose 5-phosphate isomerase A: rpia (110157455).

## Reaction sequence 4
1. Oxaloacetate + Acetyl-CoA => Citrate. Citrate + CoA <=> Acetyl-CoA + H2O + Oxaloacetate (R00351, EC 2.3.3.1). Catalysed by citrate synthase: cs (110164634).
2. Citrate => Isocitrate. Citrate <=> cis-Aconitate + H2O (R01325, EC 4.2.1.3). Catalysed by aconitate hydratase: aco1 (110158722), aco2 (110159778). Then: Isocitrate <=> cis-Aconitate + H2O (R01900, EC 4.2.1.3). Catalysed by aconitate hydratase: aco1, aco2. Alternatively: Citrate <=> Isocitrate (R01324, EC 4.2.1.3). Catalysed by aconitate hydratase: aco1, aco2.
3. Isocitrate => 2-Oxoglutarate. Isocitrate + NADP+ <=> Oxalosuccinate + NADPH + H+ (R01899, EC 1.1.1.42). Catalysed by isocitrate dehydrogenase: idh2 (110169301), idh1 (110170564), 110175464. Then: Oxalosuccinate <=> 2-Oxoglutarate + CO2 (R00268, EC 1.1.1.42). Catalysed by isocitrate dehydrogenase: idh2, idh1, 110175464. Alternatively: Isocitrate + NADP+ <=> 2-Oxoglutarate + CO2 + NADPH + H+ (R00267, EC 1.1.1.42). Catalysed by isocitrate dehydrogenase: idh2, idh1, 110175464. Alternatively: Isocitrate + NAD+ <=> 2-Oxoglutarate + CO2 + NADH + H+ (R00709, EC 1.1.1.41). Catalysed by isocitrate dehydrogenase (NAD+): idh3g (110164549), idh3b (110166714), idh3a (110169069).

## Reaction sequence 5
1. 3-Phospho-D-glycerate <=> 3-Phosphonooxypyruvate. 3-Phospho-D-glycerate + NAD+ <=> 3-Phosphonooxypyruvate + NADH + H+ (R01513, EC 1.1.1.95). Catalysed by D-3-phosphoglycerate dehydrogenase / 2-oxoglutarate reductase: phgdh (110166631).
2. 3-Phosphonooxypyruvate <=> O-Phospho-L-serine. O-Phospho-L-serine + 2-Oxoglutarate <=> 3-Phosphonooxypyruvate + L-Glutamate (R04173, EC 2.6.1.52). Catalysed by phosphoserine aminotransferase: psat1 (110161972).
3. O-Phospho-L-serine => L-Serine. O-Phospho-L-serine + H2O <=> L-Serine + Orthophosphate (R00582, EC 3.1.3.3). Catalysed by phosphoserine phosphatase: psph (110154074).

## Reaction sequence 6
1. L-Glutamate => L-Glutamyl 5-phosphate. ATP + L-Glutamate <=> ADP + L-Glutamyl 5-phosphate (R00239, EC 2.7.2.11). Catalysed by delta-1-pyrroline-5-carboxylate synthetase: 110154286, 110168122.
2. L-Glutamyl 5-phosphate => L-Glutamate 5-semialdehyde. L-Glutamate 5-semialdehyde + Orthophosphate + NADP+ <=> L-Glutamyl 5-phosphate + NADPH + H+ (R03313, EC 1.2.1.41). Catalysed by delta-1-pyrroline-5-carboxylate synthetase: 110154286, 110168122.
3. L-Glutamate 5-semialdehyde => (S)-1-Pyrroline-5-carboxylate. L-Glutamate 5-semialdehyde <=> (S)-1-Pyrroline-5-carboxylate + H2O (R03314). Non-enzymatic.
4. (S)-1-Pyrroline-5-carboxylate => L-Proline. L-Proline + NADP+ <=> (S)-1-Pyrroline-5-carboxylate + NADPH + H+ (R01251, EC 1.5.1.2). Catalysed by pyrroline-5-carboxylate reductase: pycr1b (110165197), pycr1a (110167369), pycr3 (110172269).

## Reaction sequence 7
1. L-Serine + L-Homocysteine => L-Cystathionine. L-Serine + L-Homocysteine <=> L-Cystathionine + H2O (R01290, EC 4.2.1.22). Catalysed by cystathionine beta-synthase: 110153311, cbsb (110173132).
2. L-Cystathionine => L-Cysteine. L-Cystathionine + H2O <=> L-Cysteine + Ammonia + 2-Oxobutanoate (R01001, EC 4.4.1.1). Catalysed by cystathionine gamma-lyase: cth (110160141).

## Further reactions
3-Methyl-2-oxobutanoic acid <=> L-Valine. L-Valine + 2-Oxoglutarate <=> 3-Methyl-2-oxobutanoic acid + L-Glutamate (R01214, EC 2.6.1.42). Catalysed by branched-chain amino acid aminotransferase: bcat2 (110159996).
(S)-3-Methyl-2-oxopentanoic acid <=> L-Isoleucine. L-Isoleucine + 2-Oxoglutarate <=> (S)-3-Methyl-2-oxopentanoic acid + L-Glutamate (R02199, EC 2.6.1.42). Catalysed by branched-chain amino acid aminotransferase: bcat2.
L-Homocysteine => L-Methionine. 5-Methyltetrahydrofolate + L-Homocysteine <=> Tetrahydrofolate + L-Methionine (R00946, EC 2.1.1.13). Catalysed by 5-methyltetrahydrofolate--homocysteine methyltransferase: mtr (110154174).
L-Glutamate => N-Acetyl-L-glutamate. Acetyl-CoA + L-Glutamate <=> CoA + N-Acetyl-L-glutamate (R00259, EC 2.3.1.1). Catalysed by N-acetylglutamate synthase: nags (110172122).
L-Threonine => 2-Oxobutanoate. L-Threonine <=> 2-Oxobutanoate + Ammonia (R00996, EC 4.3.1.19). Catalysed by L-serine/L-threonine ammonia-lyase: sdsl (110155547), sds (110169946).
L-Methionine => S-Adenosyl-L-methionine. Orthophosphate + Diphosphate + S-Adenosyl-L-methionine <=> ATP + L-Methionine + H2O (R00177, EC 2.5.1.6). Catalysed by S-adenosylmethionine synthetase: 110154357, mat2al (110157389), mat2b (110157893), mat2aa (110160558), mat1a (110164299), mat2ab (110172520).
N-Acetylornithine => L-Ornithine. N-Acetylornithine + H2O <=> Acetate + L-Ornithine (R00669, EC 3.5.1.14). Catalysed by aminoacylase: acy1 (110168627).
D-Fructose 6-phosphate <=> D-Fructose 1,6-bisphosphate. ATP + D-Fructose 6-phosphate <=> ADP + D-Fructose 1,6-bisphosphate (R00756, EC 2.7.1.11). Catalysed by 6-phosphofructokinase 1: 110155742, pfkpa (110156224), pfkmb (110158700), pfkm (110164553), pfkla (110166532).
D-Fructose 1,6-bisphosphate <=> D-Glyceraldehyde 3-phosphate. D-Fructose 1,6-bisphosphate <=> Glycerone phosphate + D-Glyceraldehyde 3-phosphate (R01068, EC 4.1.2.13). Catalysed by fructose-bisphosphate aldolase, class I: aldocb (110158364), aldoab (110159532), aldob (110160733), aldoca (110163745).
Phenylpyruvate => L-Phenylalanine. L-Phenylalanine + 2-Oxoglutarate <=> Phenylpyruvate + L-Glutamate (R00694, EC 2.6.1.1). Catalysed by aspartate aminotransferase, cytoplasmic: 110155948, got1 (110157039), got1l1 (110169787); aspartate aminotransferase, mitochondrial: got2 (110175392).
3-(4-Hydroxyphenyl)pyruvate => L-Tyrosine. L-Tyrosine + 2-Oxoglutarate <=> 3-(4-Hydroxyphenyl)pyruvate + L-Glutamate (R00734, EC 2.6.1.1). Catalysed by aspartate aminotransferase, cytoplasmic: 110155948, got1, got1l1; aspartate aminotransferase, mitochondrial: got2.
D-Ribose 5-phosphate => 5-Phospho-alpha-D-ribose 1-diphosphate. ATP + D-Ribose 5-phosphate <=> AMP + 5-Phospho-alpha-D-ribose 1-diphosphate (R01049, EC 2.7.6.1). Catalysed by ribose-phosphate pyrophosphokinase: prps2 (110153182), prps1b (110162847).
Pyruvate => Oxaloacetate. ATP + Pyruvate + HCO3- <=> ADP + Orthophosphate + Oxaloacetate (R00344, EC 6.4.1.1). Catalysed by pyruvate carboxylase: pc (110159307).
L-Aspartate <=> Oxaloacetate. L-Aspartate + 2-Oxoglutarate <=> Oxaloacetate + L-Glutamate (R00355, EC 2.6.1.1). Catalysed by aspartate aminotransferase, cytoplasmic: 110155948, got1, got1l1; aspartate aminotransferase, mitochondrial: got2.
L-Aspartate => L-Asparagine. ATP + L-Aspartate + L-Glutamine + H2O <=> AMP + Diphosphate + L-Asparagine + L-Glutamate (R00578, EC 6.3.5.4). Catalysed by asparagine synthase (glutamine-hydrolysing): asns (110161220).
L-Glutamate => L-Glutamine. ATP + L-Glutamate + Ammonia <=> ADP + Orthophosphate + L-Glutamine (R00253, EC 6.3.1.2). Catalysed by glutamine synthetase: glulb (110154698), glula (110157182), 110163998, 110173410.
L-Threonine <=> Glycine. L-Threonine <=> Glycine + Acetaldehyde (R00751, EC 4.1.2.48). Catalysed by threonine aldolase: 110166451, 110166452.
Glycine <=> L-Serine. 5,10-Methylenetetrahydrofolate + Glycine + H2O <=> Tetrahydrofolate + L-Serine (R00945, EC 2.1.2.1). Catalysed by glycine hydroxymethyltransferase: shmt2 (110154545), shmt1 (110162338).
L-Serine => Pyruvate. L-Serine <=> Pyruvate + Ammonia (R00220, EC 4.3.1.17, 4.3.1.19). Catalysed by L-serine/L-threonine ammonia-lyase: sdsl, sds.
2-Oxoglutarate <=> L-Glutamate. L-Alanine + 2-Oxoglutarate <=> Pyruvate + L-Glutamate (R00258, EC 2.6.1.2). Catalysed by alanine transaminase: 110159563, si:ch211-217a12.1 (110160913), gpt (110164077).
(S)-1-Pyrroline-5-carboxylate => L-Proline. L-Proline + NAD+ <=> (S)-1-Pyrroline-5-carboxylate + NADH + H+ (R01248, EC 1.5.1.2). Catalysed by pyrroline-5-carboxylate reductase: pycr1b, pycr1a, pycr3.
L-Phenylalanine => L-Tyrosine. Tetrahydrobiopterin + L-Phenylalanine + Oxygen <=> Dihydrobiopterin + L-Tyrosine + H2O (R01795, EC 1.14.16.1). Catalysed by phenylalanine-4-hydroxylase: pah (110161446).
L-Leucine <=> 4-Methyl-2-oxopentanoate. L-Leucine + 2-Oxoglutarate <=> 4-Methyl-2-oxopentanoate + L-Glutamate (R01090, EC 2.6.1.42). Catalysed by branched-chain amino acid aminotransferase: bcat2.

This pathway is Biosynthesis of amino acids - Boleophthalmus pectinirostris (great blue-spotted mudskipper).
KEGG pathway bpec01230
Class: Pathway map

## Modules complete in this genome
Serine biosynthesis, glycerate-3P => serine (M00020)
Urea cycle (M00029)
Cysteine biosynthesis, homocysteine + serine => cysteine (M00338)
Citrate cycle, first carbon oxidation, oxaloacetate => 2-oxoglutarate (M00010)
Glycolysis, core module involving three-carbon compounds (M00002)
PRPP biosynthesis, ribose-5P => PRPP (M00005)
Pentose phosphate pathway, non-oxidative phase, fructose-6P => ribose-5P (M00007)
Proline biosynthesis, glutamate => proline (M00015)
Arginine biosynthesis, ornithine => arginine (M00844)
